Reactions with no subsystem in Megasphaera elsdenii (part 1 of 2)
Subsystem of Generated by homology with MetaCyc database (JunGeng/Microbiota-D3), a genome-scale metabolic model of Megasphaera elsdenii. It holds 262 reactions and 254 genes.

reaction | equation | compartment | EC | gene rule | PMID
lactate racemase | (S)-lactate <=> (R)-lactate | system | 5.1.2.1 | WP_014015071.1 or WP_054335821.1 or WP_054335917.1 | -
1-acylglycerol-3-phosphate O-palmitoyltransferase | 1-stearoyl-sn-glycerol 3-phosphate + Palmitoyl-ACP => Acyl carrier protein + 1-stearoyl-2-palmitoyl-sn-glycerol 3-phosphate | system | 2.3.1.51 | WP_054336245.1 | -
3',5'-nucleoside bisphosphate phosphatase | Nucleoside-3-5-bisphosphate + H2O => Nucleoside-Monophosphates + phosphate | system | 3.1.3.97 | WP_014016769.1 or WP_054336308.1 | -
syringaldehyde dehydrogenase | syringaldehyde + NAD+ + H2O => syringate + NADH + 2 H+ | system | - | WP_054336337.1 | 24916011
hydroxylamine reductase | A(H2) + hydroxylamine + H+ => ammonium + an oxidized electron carrier + H2O | system | 1.7.99.1 | WP_054336131.1 | -
isopentenol kinase | ATP + isopentenol => ADP + dimethylallyl phosphate + H+ | system | - | WP_054335887.1 | -
L-glyceraldehyde 3-phosphate phosphatase | L-glyceraldehyde 3-phosphate + H2O => L-glyceraldehyde + phosphate | system | - | WP_054335988.1 | -
glycolate dehydrogenase | ETR-Quinones + glycolate => ETR-Quinols + glyoxylate | system | 1.1.99.14 | WP_014015016.1 or WP_014015113.1 or WP_014017156.1 or WP_054335854.1 | -
tRNA (5-methoxycarbonylmethoxyuridine)-ribose methyltransferase | 5-methoxycarbonylmethoxyU34-tRNA + S-Adenosyl-L-methionine => S-adenosyl-L-homocysteine + H+ + a 5-(methoxycarbonylmethoxy)-2'-O-methyluridine34 in tRNA | system | - | WP_014016444.1 | -
S-adenosylhomocysteine deaminase | S-adenosyl-L-homocysteine + H2O => ammonium + S-Inosyl-L-homocysteine | system | 3.5.4.28 | WP_054336569.1 | -
tRNA threonylcarbamoyladenosine dehydratase | ATP + N6-L-threonylcarbamoyladenine37-tRNAs => ADP + Cyclic-N6-threonylcarbamoyl-A37-tRNAs + H+ + phosphate | system | - | WP_054335808.1 | -
protein-lysine deacetylase | CPD3O-0 + NAD+ + H2O => 2''-O-acetyl-ADP-ribose + nicotinamide + Protein-L-lysine | system | - | WP_054335786.1 | -
oxidized nucleoside triphosphate pyrophosphohydrolase;2-hydroxy-dATP diphosphatase | 2-hydroxy-dATP + H2O => 2-hydroxy-dAMP + diphosphate + H+ | system | 3.6.1.56 | WP_054336176.1 | 11756418, 11139615
glycerol-2-phosphate phosphatase;glycerol-2-phosphatase | glycerol 2-phosphate + H2O => glycerol + phosphate | system | 3.1.3.19 | WP_054335988.1 | -
(S)-NADHX dehydratase | ADP + (S)-NADHX => AMP + NADH + H+ + phosphate | system | 4.2.1.136 | WP_054336378.1 | 21994945
4-hydroxythreonine kinase | ATP + 4-hydroxy-L-threonine => 4-phosphooxy-L-threonine + ADP + H+ | system | - | WP_054336252.1 | -
inosine triphosphate pyrophosphatase | ITP + H2O => IMP + diphosphate + H+ | system | 3.6.1.66, 3.6.1.9 | WP_014016728.1 | -
GTPase;GTP triphosphatase;GTP phosphatase;GTP phosphohydrolase;GTPase, ribosome-stimulated | GTP + H2O => GDP + H+ + phosphate | system | 3.6.5.1, 3.6.5.2, 3.6.5.3, 3.6.5.4, 3.6.5.5, 3.6.5.6, 3.6.1.15 | WP_014015702.1 or WP_014015733.1 or WP_014015903.1 or WP_014016701.1 or WP_014016790.1 or WP_014017044.1 or WP_022497594.1 or WP_054336146.1 or WP_054336461.1 | -
L-2-hydroxyglutarate oxidase | (S)-2-hydroxyglutarate + oxygen => 2-oxoglutarate + hydrogen peroxide | system | - | WP_022497513.1 | -
salicin 6-phosphate glucohydrolase | salicin 6-phosphate + H2O => salicyl alcohol + beta-D-glucose 6-phosphate | system | 3.2.1.86 | WP_054336909.1 | -
arbutin 6-phosphate glucohydrolase;arbutin-6-phosphate glucohydrolase | arbutin-6-phosphate + H2O => beta-D-glucose 6-phosphate + hydroquinone | system | 3.2.1.86 | WP_054336909.1 | -
dCMP phosphatase;dCMP phosphohydrolase | dCMP + H2O => 2'-deoxycytidine + phosphate | system | 3.1.3.89 | WP_054335988.1 | -
Ap3A synthetase | ADP + ATP + H+ => bis(5'-adenosyl) triphosphate + diphosphate | system | - | WP_054335869.1 | -
Ap4A synthetase | 2 ATP + H+ => bis(5'-adenosyl) tetraphosphate + diphosphate | system | - | WP_054335869.1 | -
murein hydrolase | Peptidoglycan-dimer => GlcNAc-1-6-anhydro-MurNAc-pentapeptide + NAcMur-Peptide-NAcGlc-Undecaprenols | system | - | WP_022496953.1 | -
FMN phosphatase | FMN + H2O => phosphate + riboflavin | system | 3.1.3.102 | WP_054335988.1 | -
6-phosphogluconate phosphatase;gluconate 6-phosphate phosphatase;6-phospho D-gluconate phosphatase | D-gluconate 6-phosphate + H2O => D-gluconate + phosphate | system | - | WP_054335988.1 | -
4-nitrobenzaldehyde reductase | 4-nitrobenzaldehyde + NADPH + H+ => 4-nitrobenzyl alcohol + NADP+ | system | 1.1.1.91 | WP_054336719.1 or WP_155482887.1 | -
dTTP pyrophosphatase;dTTP pyrophosphohydrolase | dTTP + H2O => diphosphate + H+ + dTMP | system | 3.6.1.9 | WP_054336763.1 | -
aminopeptidase | Aminopeptidase-Substrates + H2O => Amino-Acids-20 + 2 H+ + C-terminal proteinogenic amino-acid residue | system | - | WP_022498322.1 | -
p-aminobenzoylglutamate hydrolase;p-aminobenzoyl-glutamate hydrolase | N-(4-aminobenzoyl)-L-glutamate + H2O => L-glutamate + 4-aminobenzoate | system | - | WP_014014973.1 | -
NADH pyrophosphatase | NADH + H2O => AMP + reduced beta-nicotinamide D-ribonucleotide + 2 H+ | system | 3.6.1.22 | WP_054336253.1 | -
c-di-GMP phosphodiesterase;cyclic di-GMP phosphodiesterase | cyclic di-3',5'-guanylate + H2O => 5'-phosphoguanylyl(3'rarr5')guanosine + H+ | system | 3.1.4.52 | WP_054336915.1 or WP_081009395.1 or WP_081009435.1 | -
1-deoxy-D-xylulose kinase | ATP + 1-deoxy-D-xylulose => ADP + 1-deoxy-D-xylulose 5-phosphate + H+ | system | - | WP_054336504.1 or WP_054336725.1 | -
protein-(glutamine-N5) methyltransferase | -Gln- + S-Adenosyl-L-methionine => S-adenosyl-L-homocysteine + H+ + N(5)-methyl-L-glutamine residue | system | 2.1.1.297 | WP_054335803.1 | -
peptidoglycan DD-endopeptidase MepM;murein DD-endopeptidase;peptidoglycan DD-endopeptidase MepH;meso-diaminopimelic acid-D-alanyl endopeptidase | CPD0-1181 + H2O => CPD0-1182 + CPD0-1183 | system | - | WP_054335995.1 | -
cysteine sulfinate desulfinase | 3-sulfino-L-alanine + H2O => L-alanine + H+ + sulfite | system | - | WP_014015649.1 or WP_054336359.1 | -
phenylhydantoinase | D-phenylhydantoin + H2O => N-carbamoyl-D-phenylglycine + H+ | system | - | WP_054336113.1 | -
D-serine ammonia-lyase | D-serine => ammonium + pyruvate | system | 4.3.1.18 | WP_054335976.1 | -
xanthosine triphosphate pyrophosphatase | H2O + XTP => diphosphate + H+ + XMP | system | 3.6.1.66 | WP_014016728.1 | -
xanthosine-5'-phosphate:ammonia ligase (AMP-forming) | ammonium + ATP + XMP => AMP + GMP + diphosphate + 2 H+ | system | - | WP_036204919.1 | -
deoxyinosine triphosphate pyrophosphatase | dITP + H2O => dIMP + diphosphate + H+ | system | 3.6.1.66 | WP_014016728.1 | -
D-cysteine desulfhydrase, PLP-dependent | D-cysteine + H2O => ammonium + hydrogen sulfide + pyruvate | system | 4.4.1.15 | WP_054336092.1 | -
cysteamine S-phosphate phosphatase | cysteamine S-phosphate + H2O => cysteamine + phosphate | system | - | WP_054335988.1 | -
2'AMP phosphatase | adenosine 2'-monophosphate + H2O => adenosine + phosphate | system | - | WP_054335988.1 | -
2'GMP phosphatase | guanosine 2'-monophosphate + H2O => guanosine + phosphate | system | - | WP_054335988.1 | -
2'CMP phosphatase | cytidine 2'-monophosphate + H2O => cytidine + phosphate | system | - | WP_054335988.1 | -
2'UMP phosphatase | uridine 2'-monophosphate + H2O => phosphate + uridine | system | - | WP_054335988.1 | -
ribose 5-phosphate phosphatase | ribose-5-phosphate + H2O => aldehydo-D-ribose + phosphate | system | - | WP_054335988.1 | -
L-threonine O-3-phosphate phosphatase | L-threonine 3-O-phosphate + H2O => phosphate + L-threonine | system | - | WP_054335988.1 | -
flavin transferase | FAD + -Thr- => AMP + Protein-flavinated-threonines | system | 2.7.1.180 | WP_081009393.1 | 23558683
L-aspartate oxidase | fumarate + L-aspartate => 2-iminosuccinate + H+ + succinate | system | - | WP_054336342.1 | -
phosphoethanolamine transferase | core oligosaccharide-lipid A (E. coli K-12 core type) + L-1-PHOSPHATIDYL-ETHANOLAMINE + H+ => lipid A-core-phosphoethanolamine (hep I) + 1,2-Diacyl-sn-glycerol | system | - | WP_054335916.1 | -
dAMP phosphohydrolase;dAMP phosphatase | dAMP + H2O => 2'-deoxyadenosine + phosphate | system | 3.1.3.89 | WP_054335988.1 | 15489502
dGMP 5'-phosphate phosphohydrolase;dGMP phosphatase | dGMP + H2O => 2'-deoxyguanosine + phosphate | system | 3.1.3.89 | WP_054335988.1 | 15489502
ammonium transporter | => | several | - | WP_071884160.1 | -
adenosine 3' nucleotidase;adenosine 3'-phosphate phosphohydrolase;3'AMP phosphatase | adenosine 3'-monophosphate + H2O => adenosine + phosphate | system | 3.1.3.6 | WP_054335988.1 | 15489502
uridine 3' nucleotidase;3'UMP phosphatase | uridine 3'-monophosphate + H2O => phosphate + uridine | system | 3.1.3.6 | WP_054335988.1 | 2158995
cytidine 3' nucleotidase;3'CMP phosphatase;cytidine 3'-phosphate phosphohydrolase | cytidine-3'-monophosphate + H2O => cytidine + phosphate | system | 3.1.3.6 | WP_054335988.1 | 15489502
AMP kinase (GTP) | AMP + GTP => ADP + GDP | system | 2.7.4.4 | WP_014015756.1 | 8650159
GTP:adenosylcobinamide phosphotransferase | adenosylcobinamide + GTP => adenosyl-cobinamide phosphate + GDP + H+ | system | 2.7.1.156 | WP_014015955.1 | -
hydroperoxylinolenate reductase | 13(S)-HPOTE + NADPH + H+ => 13(S)-HOT + NADP+ + H2O | system | - | WP_014015230.1 | 11418106
ATPase;ATP phosphatase;ATP triphosphatase | ATP + H2O => ADP + H+ + phosphate | system | 3.6.1.15, 3.6.1.3 | WP_020310654.1 | -
alkaline phosphatase | Orthophosphoric-Monoesters + H2O => Alcohols + phosphate | system | 3.1.3.1 | WP_054335988.1 | -
3-chloro-D-alanine dehydrochlorinase | 3-chloro-D-alanine + thioglycolate => chloride + H+ + S-carboxymethyl-D-cysteine | system | 4.5.1.2 | WP_054336092.1 | -
6-phospho-beta-D-glucosyl-(1,4)-D-glucose glucohydrolase;6-phospho-beta-D-glucosyl-(1-4)-D-glucose glucohydrolase | 4-O-(6-O-phosphonato-beta-D-glucopyranosyl)-D-glucopyranose + H2O => D-glucose-6-phosphate + D-Glucose | system | 3.2.1.86 | WP_054336909.1 | -
NADPHX epimerase | (R)-NADPHX => (S)-NADPHX | system | 5.1.99.6 | WP_054336378.1 | 21994945
(S)-NADPHX dehydratase | ADP + (S)-NADPHX => AMP + NADPH + H+ + phosphate | system | 4.2.1.136 | WP_054336378.1 | 21994945
O6-alkylguanine-DNA-alkyltransferase;O-6-methylguanine-DNA methyltransferase | DNA (CONTAINING 6-O-METHYLGUANINE) + PROT-CYS => DNA-Guanines + Protein-S-methyl-L-cysteine | system | 2.1.1.63 | WP_054336566.1 | -
UMP phosphatase;5'-nucleotidase;ribonucleoside monophosphate phosphohydrolase;nucleoside 5'-monophosphate phosphatase;5'-ribonucleotidase;pyrimidine nucleotidase | Ribonucleoside-Monophosphates + H2O => phosphate + Ribonucleosides | system | 3.1.3.5 | WP_014015032.1 | -
L-serine dehydratase;L-serine ammonia-lyase;serine deaminase;L-serine deaminase | L-serine => ammonium + pyruvate | system | 4.3.1.17 | WP_036204928.1 or WP_054335939.1 | -
carbamoyltransferase | ATP + carbamoyl phosphate + C-terminal L-cysteine + H2O => AMP + C-terminal S-carboxamide-L-cysteinyl residue + diphosphate + H+ + phosphate | system | - | WP_054336030.1 | -
[HypE]-S-carboxamide dehydratase | ATP + C-terminal S-carboxamide-L-cysteinyl residue => ADP + HypE-S-cyanate + H+ + phosphate | system | - | WP_022496895.1 | 15291820
2,3-diaminopropionate ammonia-lyase | 2-amino-3-ammoniopropanoate + H2O => 2 ammonium + pyruvate | system | 4.3.1.15 | WP_054336109.1 | -
DNA-AP site lyase | DNA containing an apurinic/apyrimidinic site => 3-terminal-unsaturated-sugars + 5-Phospho-terminated-DNAs + H+ | system | 4.2.99.18 | WP_014017098.1 | -
DNA ligase | 3-Hydroxy-Terminated-DNAs + 5-Phospho-terminated-DNAs + NAD+ => AMP + DNA-N + beta-nicotinamide D-ribonucleotide + H+ | system | 6.5.1.6, 6.5.1.2 | WP_054336470.1 | -
nitrophenyl phosphatase;4-nitrophenyl phosphate phosphatase | 4-nitrophenyl phosphate + H2O => 4-nitrophenol + H+ + phosphate | system | 3.1.3.41 | WP_054335988.1 | -
methionine aminopeptidase | Protein-With-N-Terminal-Met + H2O => L-methionine + N-Terminal amino acid | system | 3.4.11.18 | WP_014015757.1 | -
peptide deformylase | (2S)-2-(formylamino)-4-(methylthio)butanoyl + H2O => formate + (2S)-2-ammonio-4-(methylsulfanyl)butanoyl | system | 3.5.1.88 | WP_054336551.1 | -
(R)-2-hydroxyisocaproyl-CoA dehydratase activator | 2 ATP + 4Fe-4S+2 + Reduced-flavodoxins + 2 H2O => 2 ADP + FMNH + 3 H+ + 2 phosphate + 2-Hydroxyglutaryl-CoA-Dehydratases | system | - | WP_054335880.1 | -
muramoylpentapeptide carboxypeptidase;muramoyl pentapeptide carboxypeptidase | UDP-N-acetyl-alpha-D-muramoyl-L-alanyl-gamma-D-glutamyl-meso-2,6-diaminopimeloyl-D-alanyl-D-alanine + H2O => D-alanine + UDP-N-acetylmuramoyl-L-alanyl-gamma-D-glutamyl-meso-2,6-diaminopimeloyl-D-alanine | system | 3.4.17.8, 3.4.16.4 | WP_054335913.1 or WP_054336057.1 or WP_054336896.1 | -
D-alanyl-D-alanine carboxypeptidase | N-acetyl-muramoyl-(L-alanyl-gamma-D-glutamyl-L-lysyl-D-alanyl-D-alanine) + H2O <=> N-acetyl-muramoyl-(L-alanyl-gamma-D-glutamyl-L-lysyl-D-alanine) + D-alanine | system | 3.4.16.4 | WP_054335913.1 or WP_054336057.1 or WP_054336896.1 | -
D-alanyl-D-alanine carboxypeptidase | Nalpha,Nepsilon-diacetyl-lysyl-D-alanyl-D-alanine + H2O <=> Nalpha,Nepsilon-diacetyl-lysyl-D-alanine + D-alanine + H+ | system | 3.4.16.4 | WP_054335913.1 or WP_054336057.1 or WP_054336896.1 | -
L,D-carboxypeptidase | UDP-N-acetylmuramoyl-L-alanyl-gamma-D-glutamyl-meso-2,6-diaminopimeloyl-D-alanine + H2O => D-alanine + UDP-N-acetyl-alpha-D-muramoyl-L-alanyl-gamma-D-glutamyl-meso-2,6-diaminopimelate | system | - | WP_081009404.1 | 10428950
tripeptide aminopeptidase | L-amino acid tripeptide zwitterion + H2O => Amino-Acids-20 + DIPEPTIDES | system | 3.4.11.4 | WP_054336903.1 | -
nonspecific dipeptidase | DIPEPTIDES + H2O => 2 Amino-Acids-20 | system | 3.4.13.18 | WP_054336088.1 | -
DNA-formamidopyrimidine glycosylase | DNA-containing-diamino-hydro-formamidops + H2O => 2,6-diamino-4-hydroxy-5-(N-methyl)formamidopyrimidine + DNA with removed adenine mismatch leaving an AP site | system | 3.2.2.23 | WP_054336870.1 | -
beta-N-acetylhexosaminidase;beta-N-acetylglucosaminidase;N-acetyl-beta-D-galactosaminidase | N-Acetyl-beta-D-Hexosaminides + H2O => Alcohols + N-acetyl-beta-D-hexosamines | system | 3.2.1.52 | WP_054335990.1 | -
2-deoxyglucose-6-phosphate phosphatase;2-deoxy-D-glucose 6-phosphate phosphatase | 2-deoxy-D-glucose 6-phosphate + H2O => 2-Deoxy-D-glucose + phosphate | system | 3.1.3.68 | WP_054335988.1 | -
UDP-N-acetylmuramoyl-L-alanyl-D-glutamate--D-lysine ligase | ATP + D-lysine + UDP-N-acetyl-alpha-D-muramoyl-L-alanyl-D-glutamate => ADP + UDP-N-acetyl-alpha-D-muramoyl-L-alanyl-gamma-D-glutamyl-Nepsilon-D-lysine + H+ + phosphate | system | 6.3.2.37 | WP_014016119.1 | -
biotin-ATP ligase | ATP + biotin + H+ => biotinyl-5'-adenylate + diphosphate | system | 6.3.4.15 | WP_014015106.1 | -
ethanolamine phosphate phosphatase;phosphoryl-ethanolamine phosphatase | O-phosphoethanolamine + H2O => ethanolamine + phosphate | system | 3.1.3.75 | WP_054335988.1 | -
tRNA pseudouridine55 synthase | a tRNA uridine55 => a pseudouridine55 in tRNA | system | 5.4.99.25 | WP_022497783.1 | -
23S rRNA pseudouridine1911/1915/1917 synthase | 23S-rRNA-uridine1911-1915-1917 => 23S-rRNA-pseudouridine1911-1915-1917 | system | 5.4.99.23 | WP_022498234.1 or WP_036204299.1 | -
23S rRNA pseudouridine2605 synthase | 23S-rRNA-uridine2605 => 23S-rRNA-pseudouridine2605 | system | 5.4.99.22 | WP_014015898.1 | -
16S rRNA pseudouridine516 synthase | 16S-rRNA-uridine516 => 16S-rRNA-pseudouridine516 | system | 5.4.99.19 | WP_014015958.1 | -
tyrosine kinase;tyrosine-protein kinase;protein-tyrosine kinase | ATP + Protein-Tyrosines => ADP + H+ + L-tyrosine-phosphate residue | system | 2.7.10.2, 2.7.12.1, 2.7.10.1 | WP_054336181.1 | -
purine triphosphate:adenosylcobinamide phosphotransferase;adenosylcobinamide kinase | adenosylcobinamide + NTP => adenosyl-cobinamide phosphate + H+ + NDP | system | 2.7.1.156 | WP_014015955.1 | -
barley leucine aminopeptidase;neutral leucine aminopeptidase;acidic-leucine aminopeptidase;cytosolic leucyl aminopeptidase;acidic leucine aminopeptidase | Protein-With-N-Terminal-X-Pro + H2O => Amino-Acids-20 + H+ + Protein-With-N-Terminal-Pro | system | 3.4.11.9, 3.4.11.1 | WP_014016082.1 | -
lactoyl-CoA dehydratase activator | 2 ATP + 4Fe-4S+2 + Reduced-flavodoxins + 2 H2O => 2 ADP + FMNH + 2-Hydroxyglutaryl-CoA-Dehydratases + 3 H+ + 2 phosphate | system | - | WP_054336168.1 | -
O4-methylthymine-DNA methyltransferase;O-4-methylthymine-DNA methyltransferase | CPD-19186 + PROT-CYS => Protein-S-methyl-L-cysteine + a thymine in DNA | system | 2.1.1.63 | WP_054336566.1 | -
geranylfarnesyl diphosphate synthase | 3 isopentenyl diphosphate + geranylgeranyl diphosphate => all-trans-heptaprenyl diphosphate + 3 diphosphate | system | - | WP_054336132.1 | -
tRNA (adenine22-N1)-methyltransferase | S-Adenosyl-L-methionine + an adenine22 in tRNA => S-adenosyl-L-homocysteine + H+ + N1-methyladenine22 in tRNA | system | 2.1.1.217 | WP_054336375.1 | -
tRNA (cytidine-2'-O)-ribose methyltransferase | Cytidine-34-tRNAs + S-Adenosyl-L-methionine => 2-O-Methylcytidine-34-tRNAs + S-adenosyl-L-homocysteine + H+ | system | 2.1.1.207 | WP_014016444.1 | -
peptidyl-tRNA hydrolase | N-Substituted-Aminoacyl-tRNA + H2O => N-Substituted-Amino-Acids + H+ + an uncharged tRNA | system | 3.1.1.29 | WP_054335924.1 | -
tRNA (guanine37-N1)-methyltransferase;tRNA m1G37 methyltransferase | Guanine37-in-tRNA + S-Adenosyl-L-methionine => S-adenosyl-L-homocysteine + H+ + an N1-methylguanine37 in tRNA | system | 2.1.1.228 | WP_022497506.1 | -
tRNA pseudouridine38-40 synthase | a tRNA uridine38-40 => a pseudouridine38-40 in tRNA | system | 5.4.99.12 | WP_027894732.1 | -
tRNA-dihydrouridine synthase;tRNA-dihydrouridine16 synthase | NADPH + H+ + a tRNA containing uridine => NADP+ + a tRNA containing 5,6-dihydrouridine | system | - | WP_014015104.1 | 11983710
DNA adenine methyltransferase | DNA with A-GO mismatch + S-Adenosyl-L-methionine => S-adenosyl-L-homocysteine + DNA containing N6-methyladenine + H+ | system | 2.1.1.72 | WP_022497496.1 or WP_054336258.1 | -
tRNA (5-carboxymethylaminomethyluridine)-ribose methyltransferase | 5-carbo-me-ami-me-ur-34-tRNALeu + S-Adenosyl-L-methionine => 5-CarboxyMeAmMe-2-O-MeU34-tRNALeu + S-adenosyl-L-homocysteine + H+ | system | 2.1.1.207 | WP_014016444.1 | -
selenite ABC transporter;selenite  ABC transporter | ATP + H2O => ADP + H+ + phosphate | system | - | WP_014016662.1 or WP_054336225.1 or WP_054336583.1 or WP_054336584.1 or WP_054336585.1 | -
D-aminoacyl-tRNA deacylase | D-aminoacyl-tRNAs + H2O => D-Amino-Acids + H+ + an uncharged tRNA | system | 3.1.1.96 | WP_014016978.1 | -
sulfate  ABC transporter;sulfate ABC transporter | ATP + H2O => ADP + H+ + phosphate | system | - | WP_014016662.1 or WP_054336225.1 or WP_054336583.1 or WP_054336584.1 or WP_054336585.1 | -
diffusion of urea | <=> | several | - | WP_036203166.1 | -
transport of phosphate | ATP + H2O => ADP + H+ + phosphate | system | 7.3.2.1 | WP_014015079.1 or WP_054335856.1 or WP_054335857.1 | -
Transport of L-Ala-D-Glu-meso-A2pm | ATP + H2O => ADP + H+ + phosphate | system | - | WP_014014979.1 or WP_036202042.1 or WP_054335829.1 or WP_054335830.1 | -
n-hexane efflux pump | => | several | - | WP_054336366.1 | -
10-formyltetrahydrofolate:L-methionyl-tRNAfMet N-formyltransferase | FORMYL-THF-GLU-N + L-methionyl-tRNA(fMet) => N-formyl-L-methionyl-tRNA(fMet) + H+ + H4PteGlun | system | 2.1.2.9 | WP_054336552.1 | -
tellurite:H+ symporter | <=> | several | - | WP_054336093.1 | -
tRNAIle-lysidine synthetase | ATP + 16S rRNA cytosine + L-lysine => AMP + Lysidine-tRNA-Ile2 + diphosphate + 2 H+ | system | 6.3.4.19 | WP_014015109.1 | -
N-acetyl-D-galactosamine PTS;N-acetylglucosamine PTS permease;N-acetyl-D-glucosamine PTS permease | Hpr-pi-phospho-L-histidines + N-Acetyl-D-glucosamine => -His- + N-Acetyl-D-glucosamine 6-phosphate | system | 2.7.1.193 | WP_054335972.1 or WP_054336003.1 | 17933912, 8969209
murein transpeptidase;peptidoglycan DD transpeptidase | 2 a peptidoglycan dimer (meso-diaminopimelate containing) => a peptidoglycan with D,D cross-links (meso-diaminopimelate containing) + D-alanine | system | 3.4.16.4 | WP_054336264.1 or WP_054336787.1 | 11555614